One subsystem of Lactobacillus jensenii strain TL2937 (Tjmoutinho/Lactobacillus), a genome-scale metabolic model of Lactobacillus jensenii: 7 reactions and 7 genes.
The model file names no subsystems; reactions are grouped by the subsystem or pathway that their identifiers have in BiGG, VMH, KEGG or MetaCyc, so a group may be only a fragment of its pathway.

- Xylose <=> D-Lyxulose in the cytosol. D-xylose aldose-ketose-isomerase (EC 5.3.1.5), encoded by 109790_._30_._peg_._868.
- UTP + Glucose-1-phosphate <=> PPi + UDP-glucose in the cytosol. UTP:alpha-D-glucose-1-phosphate uridylyltransferase (EC 2.7.7.9), encoded by 109790_._30_._peg_._760.
- H2O + Digalacturonate <=> 2 D-Galacturonate in the cytosol. rxn05122 (EC 3.2.1.67), encoded by 109790_._30_._peg_._749.
- L-ribulose-5-phosphate <=> L-Xylulose 5-phosphate in the cytosol. L-ribulose-5-phosphate 3-epimerase (EC 5.-.-.-, 5.1.3.1, 5.1.3.22), encoded by 109790_._30_._peg_._121.
- NADP + L-Lyxitol <=> NADPH + H+ + L-Arabinose in the cytosol. L-Arabitol:NADP+ 1-oxidoreductase (EC 1.1.1.21), encoded by 109790_._30_._peg_._1534.
- L-Arabinose <=> L-Ribulose in the cytosol. L-Arabinose aldose-ketose-isomerase (EC 5.3.1.4), encoded by 109790_._30_._peg_._519.
- L-Xylulose 1-phosphate <=> Glycerone-phosphate + Glycolaldehyde in the cytosol. L-xylulose 1-phosphate glycolaldehyde-lyase (glycerone-phosphate-forming) (EC 4.1.2.19), encoded by 109790_._30_._peg_._1400.

Genes: 109790_._30_._peg_._519, 109790_._30_._peg_._868, 109790_._30_._peg_._760, 109790_._30_._peg_._749, 109790_._30_._peg_._121, 109790_._30_._peg_._1534, 109790_._30_._peg_._1400

Subsystem: Pentose and glucuronate interconversions